Achromobacter_insuavis_AXX-A_fna_assembly_RAST_fbamodel_SEED_model (opencobra/COBRA.papers): Reactions with no subsystem (part 1 of 5)
Organism: Achromobacter insuavis
456 reactions and 377 genes.

reaction | equation | compartment | EC | gene rule | PMID
succinate dehyrdogenase | FADH2 + Ubiquinone-8 → FAD + H+ + Ubiquinol-8 | cytosol_0 | - | (Achromobacter_insuavis_AXX-A.fna_assembly.RAST.CDS.3601 and Achromobacter_insuavis_AXX-A.fna_assembly.RAST.CDS.3600) or Achromobacter_insuavis_AXX-A.fna_assembly.RAST.CDS.3598 or Achromobacter_insuavis_AXX-A.fna_assembly.RAST.CDS.3599 | -
Glycolate oxidase | Glycolate + Ubiquinone-8 → Glyoxalate + Ubiquinol-8 | cytosol_0 | - | Achromobacter_insuavis_AXX-A.fna_assembly.RAST.CDS.3848 and Achromobacter_insuavis_AXX-A.fna_assembly.RAST.CDS.3847 and Achromobacter_insuavis_AXX-A.fna_assembly.RAST.CDS.3849 | -
aldehyde dehydrogenase (glyoxylate, NAD) | H2O + NAD + Glyoxalate ⇌ NADH + 2 H+ + Oxalate | cytosol_0 | - | Achromobacter_insuavis_AXX-A.fna_assembly.RAST.CDS.2069 or Achromobacter_insuavis_AXX-A.fna_assembly.RAST.CDS.5140 or Achromobacter_insuavis_AXX-A.fna_assembly.RAST.CDS.4403 or Achromobacter_insuavis_AXX-A.fna_assembly.RAST.CDS.1487 or Achromobacter_insuavis_AXX-A.fna_assembly.RAST.CDS.4119 or Achromobacter_insuavis_AXX-A.fna_assembly.RAST.CDS.2498 or Achromobacter_insuavis_AXX-A.fna_assembly.RAST.CDS.1246 | -
D glucose 6 phosphate aldose ketose isomerase | D-glucose-6-phosphate ⇌ D-fructose-6-phosphate | cytosol_0 | 5.3.1.9 | Achromobacter_insuavis_AXX-A.fna_assembly.RAST.CDS.1341 or Achromobacter_insuavis_AXX-A.fna_assembly.RAST.CDS.232 or Achromobacter_insuavis_AXX-A.fna_assembly.RAST.CDS.93 | -
D mannose 6 phosphate aldose ketose isomerase | D-mannose-6-phosphate ⇌ D-fructose-6-phosphate | cytosol_0 | 5.3.1.8 | Achromobacter_insuavis_AXX-A.fna_assembly.RAST.CDS.4165 or Achromobacter_insuavis_AXX-A.fna_assembly.RAST.CDS.999 | -
Biotin sulfoxide reductase | NADH + H+ + d-biotin d-sulfoxide → H2O + NAD + BIOT | cytosol_0 | - | (Achromobacter_insuavis_AXX-A.fna_assembly.RAST.CDS.1095 or Achromobacter_insuavis_AXX-A.fna_assembly.RAST.CDS.1205) or (Achromobacter_insuavis_AXX-A.fna_assembly.RAST.CDS.1095 or Achromobacter_insuavis_AXX-A.fna_assembly.RAST.CDS.1205) or (Achromobacter_insuavis_AXX-A.fna_assembly.RAST.CDS.1205 or Achromobacter_insuavis_AXX-A.fna_assembly.RAST.CDS.1095) | -
GramPositiveBiomass auto biomass | 0.00719528 Zn2+ + RNA transcription + 0.00858713 Diisoheptadecanoylphosphatidylglycerol + 0.00719528 2-Demethylmenaquinone 8 + 0.00719528 TPP + 0.00719528 Spermidine + 0.00719528 Menaquinone 8 + 0.270429 L-Isoleucine + 0.00719528 S-Adenosyl-L-methionine + 0.00719528 NADP + 0.00719528 Cu2+ + 0.267561 L-Alanine + 0.00180606 Isoheptadecanoyllipoteichoic acid (n=24), linked, D-alanine substituted + 0.00895482 dATP + 0.00180606 Anteisoheptadecanoyllipoteichoic acid (n=24), linked, N-acetyl-D-glucosamine + 0.00180606 glycerol teichoic acid (n=45), linked, D-ala substituted + 0.00719528 K+ + 0.261005 L-Glutamate + 0.00180606 Peptidoglycan polymer (n subunits) + 0.00858713 Stearoylcardiolipin (B. subtilis) + 0.161028 L-Proline + 0.00858713 Diisoheptadecanoylphosphatidylethanolamine + 0.00719528 Mg + 0.00858713 Isoheptadecanoylcardiolipin (B. subtilis) + 0.00719528 Ca2+ + 0.00719528 Cl- + 0.00719528 5-Methyltetrahydrofolate + 0.307716 L-Valine + 0.00719528 BIOT + 0.00719528 CoA + 0.00719528 Ubiquinone-8 + 0.00719528 Riboflavin + Protein biosynthesis + 0.00180606 Anteisoheptadecanoyllipoteichoic acid (n=24), linked, unsubstituted + 0.00180606 Anteisoheptadecanoyllipoteichoic acid (n=24), linked, D-alanine substituted + 0.00719528 Sulfate + 0.0544956 L-Tryptophan + 0.0261242 CTP + 0.00180606 Isoheptadecanoyllipoteichoic acid (n=24), linked, glucose substituted + 0.176189 L-Phenylalanine + 0.00180606 Bactoprenyl diphosphate + 0.00180606 Anteisoheptadecanoyllipoteichoic acid (n=24), linked, glucose substituted + 0.00719528 fe3 + 0.00180606 Stearoyllipoteichoic acid (n=24), linked, unsubstituted + 0.00719528 Co2+ + 0.00895482 TTP + 0.409331 Glycine + 0.216753 L-Serine + 0.00858713 Anteisoheptadecanoylcardiolipin (B. subtilis) + 41.257 H+ + 0.00719528 10-Formyltetrahydrofolate + 0.11104 L-Tyrosine + 0.261005 L-Glutamine + 0.193398 L-Arginine + 0.00719528 FAD + 0.00719528 Pyridoxal phosphate + 41.2914 ATP + 0.00180606 glycerol teichoic acid (n=45), linked, unsubstituted + DNA replication + 0.323695 L-Lysine + 0.00719528 GSH + 0.113498 L-Methionine + 0.00719528 Calomide + 0.00858713 phosphatidylethanolamine dioctadecanoyl + 0.0819482 L-Histidine + 0.00719528 NAD + 0.056954 L-Cysteine + 0.00719528 FMN + 0.00180606 glycerol teichoic acid (n=45), linked, glucose substituted + 0.186842 L-Threonine + 0.00719528 UDP-N-acetylglucosamine + 0.00180606 Isoheptadecanoyllipoteichoic acid (n=24), linked, unsubstituted + 0.00180606 Stearoyllipoteichoic acid (n=24), linked, D-alanine substituted + 0.00719528 ACP + 0.0179139 dGTP + 0.00719528 Siroheme + 0.00719528 Heme + 0.00180606 Stearoyllipoteichoic acid (n=24), linked, N-acetyl-D-glucosamine + 0.00180606 tcam + 0.00719528 Putrescine + 0.00180606 Isoheptadecanoyllipoteichoic acid (n=24), linked, N-acetyl-D-glucosamine + 0.00719528 Mn2+ + 0.00719528 Tetrahydrofolate + 0.00858713 Dianteisoheptadecanoylphosphatidylglycerol + 0.148326 L-Aspartate + 0.0424026 GTP + 0.00180606 Stearoyllipoteichoic acid (n=24), linked, glucose substituted + 0.148326 L-Asparagine + 0.00858713 Phosphatidylglycerol dioctadecanoyl + 0.34746 L-Leucine + 0.00858713 Dianteisoheptadecanoylphosphatidylethanolamine + 0.00719528 Fe2+ + 0.0282247 UTP + 0.0179139 dCTP → 0.00722423 Peptidoglycan polymer (n-1 subunits) + 45.354 H2O + 0.184884 PPi + 0.00719528 Dimethylbenzimidazole + 0.00719528 apo-ACP + 0.00719528 Cobinamide + 41.2498 Phosphate + Biomass + 41.257 ADP | cytosol_0 | - | - | -
Peptidoglycan subunit synthesis | Undecaprenyl-diphospho-N-acetylmuramoyl--N-acetylglucosamine-L-ala-D-glu-meso-2-6-diaminopimeloyl-D-ala-D-ala + Peptidoglycan polymer (n-1 subunits) ⇌ Bactoprenyl diphosphate + Peptidoglycan polymer (n subunits) | cytosol_0 | - | Achromobacter_insuavis_AXX-A.fna_assembly.RAST.CDS.1964 or Achromobacter_insuavis_AXX-A.fna_assembly.RAST.CDS.4184 | -
Teichoic acid (D-alanine substituted) export | Peptidoglycan polymer (n-1 subunits) + Prenol-45n teichoic acid-alanine substituted → Undecaprenylphosphate + H+ + glycerol teichoic acid (n=45), linked, D-ala substituted | cytosol_0 | 3.6.3.40 | unknown gene | -
Teichoic acid (unsubstituted) export | Prenol-45n teichoic acid + Peptidoglycan polymer (n-1 subunits) → H+ + glycerol teichoic acid (n=45), linked, unsubstituted + Undecaprenylphosphate | cytosol_0 | 3.6.3.40 | unknown gene | -
Teichoic acid (glucose substituted) export | Peptidoglycan polymer (n-1 subunits) + Prenol-45n teichoic acid-glucose substituted → Undecaprenylphosphate + glycerol teichoic acid (n=45), linked, glucose substituted + H+ | cytosol_0 | 3.6.3.40 | unknown gene | -
3-Hydroxy-2-methylpropanoate:NAD+ oxidoreductase | NAD + 3-Hydroxyisobutyrate ⇌ NADH + H+ + 3-Oxo-2-methylpropanoate | cytosol_0 | 1.1.1.31 | (Achromobacter_insuavis_AXX-A.fna_assembly.RAST.CDS.4600 or Achromobacter_insuavis_AXX-A.fna_assembly.RAST.CDS.416 or Achromobacter_insuavis_AXX-A.fna_assembly.RAST.CDS.1098) or (Achromobacter_insuavis_AXX-A.fna_assembly.RAST.CDS.4313 or Achromobacter_insuavis_AXX-A.fna_assembly.RAST.CDS.6098 or Achromobacter_insuavis_AXX-A.fna_assembly.RAST.CDS.2564 or Achromobacter_insuavis_AXX-A.fna_assembly.RAST.CDS.5535 or Achromobacter_insuavis_AXX-A.fna_assembly.RAST.CDS.570 or Achromobacter_insuavis_AXX-A.fna_assembly.RAST.CDS.259 or Achromobacter_insuavis_AXX-A.fna_assembly.RAST.CDS.257) | -
2-Methyl-3-oxopropanoate:NAD+ oxidoreductase (CoA-propanoylating) | NAD + CoA + 3-Oxo-2-methylpropanoate ⇌ NADH + CO2 + Propionyl-CoA | cytosol_0 | 1.2.1.27 | Achromobacter_insuavis_AXX-A.fna_assembly.RAST.CDS.1360 or Achromobacter_insuavis_AXX-A.fna_assembly.RAST.CDS.3546 | -
Dihydrolipoamide:NAD+ oxidoreductase | NAD + Dihydrolipoamide ⇌ NADH + H+ + Lipoamide | cytosol_0 | 1.8.1.4 | Achromobacter_insuavis_AXX-A.fna_assembly.RAST.CDS.4420 or Achromobacter_insuavis_AXX-A.fna_assembly.RAST.CDS.4798 or Achromobacter_insuavis_AXX-A.fna_assembly.RAST.CDS.3617 or (Achromobacter_insuavis_AXX-A.fna_assembly.RAST.CDS.1583 or Achromobacter_insuavis_AXX-A.fna_assembly.RAST.CDS.4472) | -
protein dithiol NADP plus oxidoreductase | NADP + Protein dithiol ⇌ NADPH + H+ + Protein disulfide | cytosol_0 | 1.8.1.8 | Achromobacter_insuavis_AXX-A.fna_assembly.RAST.CDS.1973 | -
Ferredoxin:NADP+ oxidoreductase | NADP + H+ + Reducedferredoxin → NADPH + Oxidizedferredoxin | cytosol_0 | 1.18.1.2 | Achromobacter_insuavis_AXX-A.fna_assembly.RAST.CDS.4873 or Achromobacter_insuavis_AXX-A.fna_assembly.RAST.CDS.3493 | -
Biotin synthase | S-Adenosyl-L-methionine + S + Dethiobiotin → L-Methionine + H+ + BIOT + 5'-Deoxyadenosine | cytosol_0 | 2.8.1.6 | Achromobacter_insuavis_AXX-A.fna_assembly.RAST.CDS.863 | -
L-methionine-S-oxide reductase | trdrd + L-Methionine Sulfoxide ⇌ H2O + L-Methionine + trdox | cytosol_0 | 1.8.4.5 | (Achromobacter_insuavis_AXX-A.fna_assembly.RAST.CDS.1095 or Achromobacter_insuavis_AXX-A.fna_assembly.RAST.CDS.1205) or (Achromobacter_insuavis_AXX-A.fna_assembly.RAST.CDS.1205 or Achromobacter_insuavis_AXX-A.fna_assembly.RAST.CDS.1095) | -
aminopeptidase | H2O + Gly-Met ⇌ Glycine + L-Methionine | cytosol_0 | 3.4.13.18 | (Achromobacter_insuavis_AXX-A.fna_assembly.RAST.CDS.4565 or Achromobacter_insuavis_AXX-A.fna_assembly.RAST.CDS.5520) or Achromobacter_insuavis_AXX-A.fna_assembly.RAST.CDS.3542 or Achromobacter_insuavis_AXX-A.fna_assembly.RAST.CDS.3840 or Achromobacter_insuavis_AXX-A.fna_assembly.RAST.CDS.3569 or Achromobacter_insuavis_AXX-A.fna_assembly.RAST.CDS.3569 | -
aminopeptidase | H2O + gly-asp-L ⇌ Glycine + L-Aspartate | cytosol_0 | 3.4.13.18 | (Achromobacter_insuavis_AXX-A.fna_assembly.RAST.CDS.4565 or Achromobacter_insuavis_AXX-A.fna_assembly.RAST.CDS.5520) or Achromobacter_insuavis_AXX-A.fna_assembly.RAST.CDS.3542 or Achromobacter_insuavis_AXX-A.fna_assembly.RAST.CDS.3840 or Achromobacter_insuavis_AXX-A.fna_assembly.RAST.CDS.3569 or Achromobacter_insuavis_AXX-A.fna_assembly.RAST.CDS.3569 | -
Gly-Phe aminopeptidase | H2O + Gly-Phe ⇌ Glycine + L-Phenylalanine | cytosol_0 | 3.4.11.2 | (Achromobacter_insuavis_AXX-A.fna_assembly.RAST.CDS.5520 or Achromobacter_insuavis_AXX-A.fna_assembly.RAST.CDS.4565) or Achromobacter_insuavis_AXX-A.fna_assembly.RAST.CDS.3542 or Achromobacter_insuavis_AXX-A.fna_assembly.RAST.CDS.3840 or Achromobacter_insuavis_AXX-A.fna_assembly.RAST.CDS.3569 or Achromobacter_insuavis_AXX-A.fna_assembly.RAST.CDS.3569 | -
aminopeptidase | H2O + L-alanylglycine ⇌ Glycine + L-Alanine | cytosol_0 | 3.4.13.18 | (Achromobacter_insuavis_AXX-A.fna_assembly.RAST.CDS.4565 or Achromobacter_insuavis_AXX-A.fna_assembly.RAST.CDS.5520) or Achromobacter_insuavis_AXX-A.fna_assembly.RAST.CDS.3542 or Achromobacter_insuavis_AXX-A.fna_assembly.RAST.CDS.3840 or Achromobacter_insuavis_AXX-A.fna_assembly.RAST.CDS.3569 or Achromobacter_insuavis_AXX-A.fna_assembly.RAST.CDS.3569 | -
Gly-Try aminopeptidase | H2O + Gly-Tyr ⇌ Glycine + L-Tyrosine | cytosol_0 | 3.4.11.2 | (Achromobacter_insuavis_AXX-A.fna_assembly.RAST.CDS.4565 or Achromobacter_insuavis_AXX-A.fna_assembly.RAST.CDS.5520) or Achromobacter_insuavis_AXX-A.fna_assembly.RAST.CDS.3542 or Achromobacter_insuavis_AXX-A.fna_assembly.RAST.CDS.3840 or Achromobacter_insuavis_AXX-A.fna_assembly.RAST.CDS.3569 or Achromobacter_insuavis_AXX-A.fna_assembly.RAST.CDS.3569 | -
aminopeptidase | H2O + Gly-Gln ⇌ Glycine + L-Glutamine | cytosol_0 | 3.4.13.18 | (Achromobacter_insuavis_AXX-A.fna_assembly.RAST.CDS.4565 or Achromobacter_insuavis_AXX-A.fna_assembly.RAST.CDS.5520) or Achromobacter_insuavis_AXX-A.fna_assembly.RAST.CDS.3542 or Achromobacter_insuavis_AXX-A.fna_assembly.RAST.CDS.3840 or Achromobacter_insuavis_AXX-A.fna_assembly.RAST.CDS.3569 or Achromobacter_insuavis_AXX-A.fna_assembly.RAST.CDS.3569 | -
Gly-Cys aminopeptidase | H2O + Gly-Cys ⇌ Glycine + L-Cysteine | cytosol_0 | 3.4.11.2 | (Achromobacter_insuavis_AXX-A.fna_assembly.RAST.CDS.5520 or Achromobacter_insuavis_AXX-A.fna_assembly.RAST.CDS.4565) or Achromobacter_insuavis_AXX-A.fna_assembly.RAST.CDS.3542 or Achromobacter_insuavis_AXX-A.fna_assembly.RAST.CDS.3840 or Achromobacter_insuavis_AXX-A.fna_assembly.RAST.CDS.3569 or Achromobacter_insuavis_AXX-A.fna_assembly.RAST.CDS.3569 | -
methionyl aminopeptidase | H2O + gly-glu-L ⇌ L-Glutamate + Glycine | cytosol_0 | - | (Achromobacter_insuavis_AXX-A.fna_assembly.RAST.CDS.5520 or Achromobacter_insuavis_AXX-A.fna_assembly.RAST.CDS.4565) or Achromobacter_insuavis_AXX-A.fna_assembly.RAST.CDS.3542 or Achromobacter_insuavis_AXX-A.fna_assembly.RAST.CDS.3840 or Achromobacter_insuavis_AXX-A.fna_assembly.RAST.CDS.3569 or Achromobacter_insuavis_AXX-A.fna_assembly.RAST.CDS.3569 | -
10-Formyltetrahydrofolate:L-glutamate ligase (ADP-forming) | ATP + L-Glutamate + 10-Formyltetrahydrofolate → ADP + Phosphate + H+ + 10-Formyl-THF-L-glutamate | cytosol_0 | 6.3.2.12, 6.3.2.17 | Achromobacter_insuavis_AXX-A.fna_assembly.RAST.CDS.4551 and Achromobacter_insuavis_AXX-A.fna_assembly.RAST.CDS.4551 | -
methionyl aminopeptidase | H2O + ala-L-glu-L ⇌ L-Glutamate + L-Alanine | cytosol_0 | - | (Achromobacter_insuavis_AXX-A.fna_assembly.RAST.CDS.4565 or Achromobacter_insuavis_AXX-A.fna_assembly.RAST.CDS.5520) or Achromobacter_insuavis_AXX-A.fna_assembly.RAST.CDS.3542 or Achromobacter_insuavis_AXX-A.fna_assembly.RAST.CDS.3840 or Achromobacter_insuavis_AXX-A.fna_assembly.RAST.CDS.3569 or Achromobacter_insuavis_AXX-A.fna_assembly.RAST.CDS.3569 | -
4-Hydroxy-L-glutamate:2-oxoglutarate aminotransferase | 2-Oxoglutarate + 4-Hydroxy-L-glutamate ⇌ L-Glutamate + 4-Hydroxy-2-oxoglutarate | cytosol_0 | 2.6.1.23 | Achromobacter_insuavis_AXX-A.fna_assembly.RAST.CDS.1358 or Achromobacter_insuavis_AXX-A.fna_assembly.RAST.CDS.445 or Achromobacter_insuavis_AXX-A.fna_assembly.RAST.CDS.4666 or Achromobacter_insuavis_AXX-A.fna_assembly.RAST.CDS.3785 or Achromobacter_insuavis_AXX-A.fna_assembly.RAST.CDS.1024 or Achromobacter_insuavis_AXX-A.fna_assembly.RAST.CDS.4235 or Achromobacter_insuavis_AXX-A.fna_assembly.RAST.CDS.3235 or Achromobacter_insuavis_AXX-A.fna_assembly.RAST.CDS.1174 or Achromobacter_insuavis_AXX-A.fna_assembly.RAST.CDS.5196 or Achromobacter_insuavis_AXX-A.fna_assembly.RAST.CDS.2742 or Achromobacter_insuavis_AXX-A.fna_assembly.RAST.CDS.2916 or Achromobacter_insuavis_AXX-A.fna_assembly.RAST.CDS.5352 or Achromobacter_insuavis_AXX-A.fna_assembly.RAST.CDS.5 or Achromobacter_insuavis_AXX-A.fna_assembly.RAST.CDS.5271 or Achromobacter_insuavis_AXX-A.fna_assembly.RAST.CDS.2090 or Achromobacter_insuavis_AXX-A.fna_assembly.RAST.CDS.1415 or Achromobacter_insuavis_AXX-A.fna_assembly.RAST.CDS.6233 or Achromobacter_insuavis_AXX-A.fna_assembly.RAST.CDS.5381 or Achromobacter_insuavis_AXX-A.fna_assembly.RAST.CDS.1105 | -
gamma glutamyltranspeptidase family protein | L-Glutamate + H+ + L-3-Cyanoalanine → H2O + CO2 + gamma-Glutamyl-3-aminopropiononitrile | cytosol_0 | 2.3.2.2 | Achromobacter_insuavis_AXX-A.fna_assembly.RAST.CDS.783 or Achromobacter_insuavis_AXX-A.fna_assembly.RAST.CDS.426 or Achromobacter_insuavis_AXX-A.fna_assembly.RAST.CDS.2943 or Achromobacter_insuavis_AXX-A.fna_assembly.RAST.CDS.3426 or Achromobacter_insuavis_AXX-A.fna_assembly.RAST.CDS.1342 or Achromobacter_insuavis_AXX-A.fna_assembly.RAST.CDS.4449 or Achromobacter_insuavis_AXX-A.fna_assembly.RAST.CDS.3097 | -
methionyl aminopeptidase | H2O + ala-L-Thr-L ⇌ L-Alanine + L-Threonine | cytosol_0 | - | (Achromobacter_insuavis_AXX-A.fna_assembly.RAST.CDS.5520 or Achromobacter_insuavis_AXX-A.fna_assembly.RAST.CDS.4565) or Achromobacter_insuavis_AXX-A.fna_assembly.RAST.CDS.3542 or Achromobacter_insuavis_AXX-A.fna_assembly.RAST.CDS.3840 or Achromobacter_insuavis_AXX-A.fna_assembly.RAST.CDS.3569 or Achromobacter_insuavis_AXX-A.fna_assembly.RAST.CDS.3569 | -
aminopeptidase | H2O + Ala-Gln ⇌ L-Alanine + L-Glutamine | cytosol_0 | 3.4.13.18 | (Achromobacter_insuavis_AXX-A.fna_assembly.RAST.CDS.4565 or Achromobacter_insuavis_AXX-A.fna_assembly.RAST.CDS.5520) or Achromobacter_insuavis_AXX-A.fna_assembly.RAST.CDS.3542 or Achromobacter_insuavis_AXX-A.fna_assembly.RAST.CDS.3840 or Achromobacter_insuavis_AXX-A.fna_assembly.RAST.CDS.3569 or Achromobacter_insuavis_AXX-A.fna_assembly.RAST.CDS.3569 | -
aminopeptidase | H2O + ala-L-asp-L ⇌ L-Alanine + L-Aspartate | cytosol_0 | 3.4.13.18 | (Achromobacter_insuavis_AXX-A.fna_assembly.RAST.CDS.5520 or Achromobacter_insuavis_AXX-A.fna_assembly.RAST.CDS.4565) or Achromobacter_insuavis_AXX-A.fna_assembly.RAST.CDS.3542 or Achromobacter_insuavis_AXX-A.fna_assembly.RAST.CDS.3840 or Achromobacter_insuavis_AXX-A.fna_assembly.RAST.CDS.3569 or Achromobacter_insuavis_AXX-A.fna_assembly.RAST.CDS.3569 | -
aminopeptidase | H2O + Ala-His ⇌ L-Alanine + L-Histidine | cytosol_0 | 3.4.13.18 | (Achromobacter_insuavis_AXX-A.fna_assembly.RAST.CDS.5520 or Achromobacter_insuavis_AXX-A.fna_assembly.RAST.CDS.4565) or Achromobacter_insuavis_AXX-A.fna_assembly.RAST.CDS.3542 or Achromobacter_insuavis_AXX-A.fna_assembly.RAST.CDS.3840 or Achromobacter_insuavis_AXX-A.fna_assembly.RAST.CDS.3569 or Achromobacter_insuavis_AXX-A.fna_assembly.RAST.CDS.3569 | -
methionyl aminopeptidase | H2O + H+ + met-L-ala-L ⇌ L-Alanine + L-Methionine | cytosol_0 | - | (Achromobacter_insuavis_AXX-A.fna_assembly.RAST.CDS.4565 or Achromobacter_insuavis_AXX-A.fna_assembly.RAST.CDS.5520) or Achromobacter_insuavis_AXX-A.fna_assembly.RAST.CDS.3542 or Achromobacter_insuavis_AXX-A.fna_assembly.RAST.CDS.3840 or Achromobacter_insuavis_AXX-A.fna_assembly.RAST.CDS.3569 or Achromobacter_insuavis_AXX-A.fna_assembly.RAST.CDS.3569 | -
Gly-Leu aminopeptidase | H2O + Gly-Leu ⇌ Glycine + L-Leucine | cytosol_0 | 3.4.11.2 | (Achromobacter_insuavis_AXX-A.fna_assembly.RAST.CDS.4565 or Achromobacter_insuavis_AXX-A.fna_assembly.RAST.CDS.5520) or Achromobacter_insuavis_AXX-A.fna_assembly.RAST.CDS.3542 or Achromobacter_insuavis_AXX-A.fna_assembly.RAST.CDS.3840 or Achromobacter_insuavis_AXX-A.fna_assembly.RAST.CDS.3569 or Achromobacter_insuavis_AXX-A.fna_assembly.RAST.CDS.3569 | -
methionyl aminopeptidase | H2O + gly-asn-L ⇌ Glycine + L-Asparagine | cytosol_0 | - | (Achromobacter_insuavis_AXX-A.fna_assembly.RAST.CDS.5520 or Achromobacter_insuavis_AXX-A.fna_assembly.RAST.CDS.4565) or Achromobacter_insuavis_AXX-A.fna_assembly.RAST.CDS.3542 or Achromobacter_insuavis_AXX-A.fna_assembly.RAST.CDS.3840 or Achromobacter_insuavis_AXX-A.fna_assembly.RAST.CDS.3569 or Achromobacter_insuavis_AXX-A.fna_assembly.RAST.CDS.3569 | -
thiazole phosphate synthesis | ATP + L-Tyrosine + L-Cysteine + 1-deoxy-D-xylulose5-phosphate → H2O + CO2 + PPi + AMP + L-Alanine + 2 H+ + 4-Methyl-5--2-phosphoethyl-thiazole + 4-Hydroxy-benzylalcohol | cytosol_0 | - | Achromobacter_insuavis_AXX-A.fna_assembly.RAST.CDS.2641 and (Achromobacter_insuavis_AXX-A.fna_assembly.RAST.CDS.5167 or Achromobacter_insuavis_AXX-A.fna_assembly.RAST.CDS.5318 or Achromobacter_insuavis_AXX-A.fna_assembly.RAST.CDS.2300 or Achromobacter_insuavis_AXX-A.fna_assembly.RAST.CDS.6176) and Achromobacter_insuavis_AXX-A.fna_assembly.RAST.CDS.1475 and Achromobacter_insuavis_AXX-A.fna_assembly.RAST.CDS.1689 | -
O-Succinyl-L-homoserine succinate-lyase (adding cysteine) | Succinate + H+ + Cystathionine ⇌ L-Cysteine + O-Succinyl-L-homoserine | cytosol_0 | 2.5.1.48 | Achromobacter_insuavis_AXX-A.fna_assembly.RAST.CDS.5567 | -
peptide-methionine:thioredoxin-disulfide S-oxidoreductase | H2O + trdox + Peptide-L-methionine ⇌ trdrd + Peptide-L-methionine (R)-S-oxide | cytosol_0 | 1.8.4.12 | Achromobacter_insuavis_AXX-A.fna_assembly.RAST.CDS.3472 or Achromobacter_insuavis_AXX-A.fna_assembly.RAST.CDS.5361 | -
O3 acetyl L serine thiosulfate 2 amino 2 carboxyethyltransferase reducing L cysteine forming | H2S2O3 + O-Acetyl-L-serine + trdrd → Acetate + H+ + Sulfite + L-Cysteine + trdox | cytosol_0 | 2.5.1.47, 2.5.1.49 | Achromobacter_insuavis_AXX-A.fna_assembly.RAST.CDS.2109 | -
phosphoadenylyl-sulfate reductase (glutaredoxin) | 3-phosphoadenylylsulfate + glutaredoxin (reduced) ⇌ Adenosine 3-5-bisphosphate + H+ + Sulfite + glutaredoxin (oxidized) | cytosol_0 | 1.8.4.8 | Achromobacter_insuavis_AXX-A.fna_assembly.RAST.CDS.1694 | -
Adenosine 3 5 bisphosphate 3 phosphohydrolase | Adenosine 3-5-bisphosphate + H2O → AMP + Phosphate | cytosol_0 | 3.1.3.7 | unknown gene | -
ribonucleoside-diphosphate reductase (UDP) (glutaredoxin) | UDP + glutaredoxin (reduced) ⇌ H2O + dUDP + glutaredoxin (oxidized) | cytosol_0 | - | Achromobacter_insuavis_AXX-A.fna_assembly.RAST.CDS.1694 | -
ribonucleoside-diphosphate reductase (GDP) (glutaredoxin) | GDP + glutaredoxin (reduced) ⇌ H2O + dGDP + glutaredoxin (oxidized) | cytosol_0 | - | Achromobacter_insuavis_AXX-A.fna_assembly.RAST.CDS.1694 | -
NTRARz | H2O + Nitrite + trdox → trdrd + Nitrate | cytosol_0 | - | unknown gene | -
AMP sulfite thioredoxin disulfide oxidoreductaseadenosine 5 phosphosulfate forming | APS + trdrd → AMP + H+ + Sulfite + trdox | cytosol_0 | 1.8.4.10 | Achromobacter_insuavis_AXX-A.fna_assembly.RAST.CDS.3694 and Achromobacter_insuavis_AXX-A.fna_assembly.RAST.CDS.3694 | -
hydrogen peroxide reductase (thioredoxin) | H2O2 + trdrd → 2 H2O + trdox | cytosol_0 | 1.11.1.- | Achromobacter_insuavis_AXX-A.fna_assembly.RAST.CDS.4780 or Achromobacter_insuavis_AXX-A.fna_assembly.RAST.CDS.5233 or Achromobacter_insuavis_AXX-A.fna_assembly.RAST.CDS.4012 or Achromobacter_insuavis_AXX-A.fna_assembly.RAST.CDS.1924 | -
FACOAL160(ISO) | ATP + CoA + fa6 → PPi + AMP + fa6coa | cytosol_0 | 6.2.1.3 | Achromobacter_insuavis_AXX-A.fna_assembly.RAST.CDS.5237 or Achromobacter_insuavis_AXX-A.fna_assembly.RAST.CDS.15 or Achromobacter_insuavis_AXX-A.fna_assembly.RAST.CDS.3069 or Achromobacter_insuavis_AXX-A.fna_assembly.RAST.CDS.116 or Achromobacter_insuavis_AXX-A.fna_assembly.RAST.CDS.4344 or Achromobacter_insuavis_AXX-A.fna_assembly.RAST.CDS.3808 or Achromobacter_insuavis_AXX-A.fna_assembly.RAST.CDS.3152 or Achromobacter_insuavis_AXX-A.fna_assembly.RAST.CDS.526 or Achromobacter_insuavis_AXX-A.fna_assembly.RAST.CDS.5540 or Achromobacter_insuavis_AXX-A.fna_assembly.RAST.CDS.1631 or Achromobacter_insuavis_AXX-A.fna_assembly.RAST.CDS.4359 or Achromobacter_insuavis_AXX-A.fna_assembly.RAST.CDS.2996 or Achromobacter_insuavis_AXX-A.fna_assembly.RAST.CDS.2228 or Achromobacter_insuavis_AXX-A.fna_assembly.RAST.CDS.678 or Achromobacter_insuavis_AXX-A.fna_assembly.RAST.CDS.5903 or Achromobacter_insuavis_AXX-A.fna_assembly.RAST.CDS.263 or Achromobacter_insuavis_AXX-A.fna_assembly.RAST.CDS.1793 | -
isohexadecanoyl-1-acylglycerol-3-phosphate O-acyltransferase | fa6coa + 1-isohexadecanoyl-sn-glycerol 3-phosphate → CoA + H+ + 1,2-diisohexadecanoyl-sn-glycerol 3-phosphate | cytosol_0 | 2.3.1.51 | Achromobacter_insuavis_AXX-A.fna_assembly.RAST.CDS.6279 or Achromobacter_insuavis_AXX-A.fna_assembly.RAST.CDS.3050 | -
isohexadecanoyl-phosphatidate cytidylyltransferase | CTP + 1,2-diisohexadecanoyl-sn-glycerol 3-phosphate → PPi + H+ + CDP-1,2-diisohexadecanoylglycerol | cytosol_0 | 2.7.7.41 | Achromobacter_insuavis_AXX-A.fna_assembly.RAST.CDS.4572 | -
isohexadecanoyl-CDPdiacylglycerol-serine O-phosphatidyltransferase | L-Serine + CDP-1,2-diisohexadecanoylglycerol → CMP + 2 H+ + Diisohexadecanoylphosphatidylserine | cytosol_0 | 2.7.8.8 | Achromobacter_insuavis_AXX-A.fna_assembly.RAST.CDS.3311 | -
isohexadecanoyl-phosphatidylserine decarboxylase | 2 H+ + Diisohexadecanoylphosphatidylserine → CO2 + Diisohexadecanoylphosphatidylethanolamine | cytosol_0 | 4.1.1.65 | Achromobacter_insuavis_AXX-A.fna_assembly.RAST.CDS.4935 | -
isohexadecanoyl-CDPdiacylglycerol:sn-glycerol-3-phosphate 3-phosphatidyltransferase | Glycerol-3-phosphate + CDP-1,2-diisohexadecanoylglycerol ⇌ CMP + Diisohexadecanoylphosphatidylglycerophosphate | cytosol_0 | 2.7.8.5 | Achromobacter_insuavis_AXX-A.fna_assembly.RAST.CDS.495 | -
isohexadecanoyl-Phosphatidylglycerophosphate phosphohydrolase | H2O + Diisohexadecanoylphosphatidylglycerophosphate → Phosphate + H+ + Diisohexadecanoylphosphatidylglycerol | cytosol_0 | 3.1.3.27 | Achromobacter_insuavis_AXX-A.fna_assembly.RAST.CDS.1283 or Achromobacter_insuavis_AXX-A.fna_assembly.RAST.CDS.3429 | -
isohexadecanoyl-cardiolipin synthase | 2 Diisohexadecanoylphosphatidylglycerol ⇌ Glycerol + Isohexadecanoylcardiolipin (B. subtilis) | cytosol_0 | - | Achromobacter_insuavis_AXX-A.fna_assembly.RAST.CDS.101 or Achromobacter_insuavis_AXX-A.fna_assembly.RAST.CDS.991 or Achromobacter_insuavis_AXX-A.fna_assembly.RAST.CDS.3902 or Achromobacter_insuavis_AXX-A.fna_assembly.RAST.CDS.100 or Achromobacter_insuavis_AXX-A.fna_assembly.RAST.CDS.1932 or Achromobacter_insuavis_AXX-A.fna_assembly.RAST.CDS.412 | -
stearoyl-cardiolipin synthase | 2 Phosphatidylglycerol dioctadecanoyl ⇌ Glycerol + Stearoylcardiolipin (B. subtilis) | cytosol_0 | - | Achromobacter_insuavis_AXX-A.fna_assembly.RAST.CDS.991 or Achromobacter_insuavis_AXX-A.fna_assembly.RAST.CDS.101 or Achromobacter_insuavis_AXX-A.fna_assembly.RAST.CDS.412 or Achromobacter_insuavis_AXX-A.fna_assembly.RAST.CDS.1932 or Achromobacter_insuavis_AXX-A.fna_assembly.RAST.CDS.100 or Achromobacter_insuavis_AXX-A.fna_assembly.RAST.CDS.3902 | -
isoheptadecanoyl-cardiolipin synthase | 2 Diisoheptadecanoylphosphatidylglycerol ⇌ Glycerol + Isoheptadecanoylcardiolipin (B. subtilis) | cytosol_0 | - | Achromobacter_insuavis_AXX-A.fna_assembly.RAST.CDS.412 or Achromobacter_insuavis_AXX-A.fna_assembly.RAST.CDS.100 or Achromobacter_insuavis_AXX-A.fna_assembly.RAST.CDS.3902 or Achromobacter_insuavis_AXX-A.fna_assembly.RAST.CDS.1932 or Achromobacter_insuavis_AXX-A.fna_assembly.RAST.CDS.991 or Achromobacter_insuavis_AXX-A.fna_assembly.RAST.CDS.101 | -
anteisoheptadecanoyl-cardiolipin synthase | 2 Dianteisoheptadecanoylphosphatidylglycerol ⇌ Glycerol + Anteisoheptadecanoylcardiolipin (B. subtilis) | cytosol_0 | - | Achromobacter_insuavis_AXX-A.fna_assembly.RAST.CDS.412 or Achromobacter_insuavis_AXX-A.fna_assembly.RAST.CDS.1932 or Achromobacter_insuavis_AXX-A.fna_assembly.RAST.CDS.3902 or Achromobacter_insuavis_AXX-A.fna_assembly.RAST.CDS.100 or Achromobacter_insuavis_AXX-A.fna_assembly.RAST.CDS.991 or Achromobacter_insuavis_AXX-A.fna_assembly.RAST.CDS.101 | -
myristoyl-cardiolipin synthase | 2 Phosphatidylglycerol ditetradecanoyl ⇌ Glycerol + Myristoylcardiolipin (B. subtilis) | cytosol_0 | - | Achromobacter_insuavis_AXX-A.fna_assembly.RAST.CDS.412 or Achromobacter_insuavis_AXX-A.fna_assembly.RAST.CDS.100 or Achromobacter_insuavis_AXX-A.fna_assembly.RAST.CDS.3902 or Achromobacter_insuavis_AXX-A.fna_assembly.RAST.CDS.1932 or Achromobacter_insuavis_AXX-A.fna_assembly.RAST.CDS.101 or Achromobacter_insuavis_AXX-A.fna_assembly.RAST.CDS.991 | -
isopentadecanoyl-cardiolipin synthase | 2 Diisopentadecanoylphosphatidylglycerol ⇌ Glycerol + Isopentadecanoylcardiolipin (B. subtilis) | cytosol_0 | - | Achromobacter_insuavis_AXX-A.fna_assembly.RAST.CDS.412 or Achromobacter_insuavis_AXX-A.fna_assembly.RAST.CDS.1932 or Achromobacter_insuavis_AXX-A.fna_assembly.RAST.CDS.3902 or Achromobacter_insuavis_AXX-A.fna_assembly.RAST.CDS.100 or Achromobacter_insuavis_AXX-A.fna_assembly.RAST.CDS.991 or Achromobacter_insuavis_AXX-A.fna_assembly.RAST.CDS.101 | -
palmitoyl-cardiolipin synthase | 2 Phosphatidylglycerol dihexadecanoyl ⇌ Glycerol + Palmitoylcardiolipin (B. subtilis) | cytosol_0 | - | Achromobacter_insuavis_AXX-A.fna_assembly.RAST.CDS.412 or Achromobacter_insuavis_AXX-A.fna_assembly.RAST.CDS.1932 or Achromobacter_insuavis_AXX-A.fna_assembly.RAST.CDS.100 or Achromobacter_insuavis_AXX-A.fna_assembly.RAST.CDS.3902 or Achromobacter_insuavis_AXX-A.fna_assembly.RAST.CDS.101 or Achromobacter_insuavis_AXX-A.fna_assembly.RAST.CDS.991 | -
isotetradecanoyl-cardiolipin synthase | 2 Diisotetradecanoylphosphatidylglycerol ⇌ Glycerol + Isotetradecanoylcardiolipin (B. subtilis) | cytosol_0 | - | Achromobacter_insuavis_AXX-A.fna_assembly.RAST.CDS.101 or Achromobacter_insuavis_AXX-A.fna_assembly.RAST.CDS.991 or Achromobacter_insuavis_AXX-A.fna_assembly.RAST.CDS.3902 or Achromobacter_insuavis_AXX-A.fna_assembly.RAST.CDS.100 or Achromobacter_insuavis_AXX-A.fna_assembly.RAST.CDS.1932 or Achromobacter_insuavis_AXX-A.fna_assembly.RAST.CDS.412 | -
anteisopentadecanoyl-cardiolipin synthase | 2 Dianteisopentadecanoylphosphatidylglycerol ⇌ Glycerol + Anteisopentadecanoylcardiolipin (B. subtilis) | cytosol_0 | - | Achromobacter_insuavis_AXX-A.fna_assembly.RAST.CDS.412 or Achromobacter_insuavis_AXX-A.fna_assembly.RAST.CDS.1932 or Achromobacter_insuavis_AXX-A.fna_assembly.RAST.CDS.100 or Achromobacter_insuavis_AXX-A.fna_assembly.RAST.CDS.3902 or Achromobacter_insuavis_AXX-A.fna_assembly.RAST.CDS.991 or Achromobacter_insuavis_AXX-A.fna_assembly.RAST.CDS.101 | -
isohexadecanoyl-glycerol-3-phosphate O-acyltransferase | Glycerol-3-phosphate + fa6coa → CoA + 1-isohexadecanoyl-sn-glycerol 3-phosphate | cytosol_0 | 2.3.1.15 | Achromobacter_insuavis_AXX-A.fna_assembly.RAST.CDS.3517 | -
14-methyl-pentadecanoyl-ACP:[acyl-carrier-protein] transferase | CoA + 2 H+ + 14-methyl-pentadecanoyl-ACP ⇌ fa6coa + ACP | cytosol_0 | 2.3.1.0 | Achromobacter_insuavis_AXX-A.fna_assembly.RAST.CDS.13 or Achromobacter_insuavis_AXX-A.fna_assembly.RAST.CDS.3519 | -
Acyl carrier protein acetyltransferase | CoA + Myristoyl-ACP ⇌ Myristoyl-CoA + ACP | cytosol_0 | - | Achromobacter_insuavis_AXX-A.fna_assembly.RAST.CDS.13 or Achromobacter_insuavis_AXX-A.fna_assembly.RAST.CDS.3519 | -
myristoyl-glycerol-3-phosphate O-acyltransferase | Glycerol-3-phosphate + Myristoyl-CoA → CoA + 1-tetradecanoyl-sn-glycerol 3-phosphate | cytosol_0 | 2.3.1.15 | Achromobacter_insuavis_AXX-A.fna_assembly.RAST.CDS.3517 | -
1-tetradecanoyl-sn-glycerol 3-phosphate O-acyltransferase (n-C14:0) | H+ + Myristoyl-ACP + 1-tetradecanoyl-sn-glycerol 3-phosphate → ACP + 1,2-ditetradecanoyl-sn-glycerol 3-phosphate | cytosol_0 | 2.3.1.51 | Achromobacter_insuavis_AXX-A.fna_assembly.RAST.CDS.3050 or Achromobacter_insuavis_AXX-A.fna_assembly.RAST.CDS.6279 | -
stearyl-ACP:[acyl-carrier-protein] transferase | CoA + H+ + Octodecanoyl-ACP ⇌ strcoa + ACP | cytosol_0 | 2.3.1.3 | Achromobacter_insuavis_AXX-A.fna_assembly.RAST.CDS.13 or Achromobacter_insuavis_AXX-A.fna_assembly.RAST.CDS.3519 | -
stearoyl-1-acylglycerol-3-phosphate O-acyltransferase | H+ + strcoa + 1-octadecanoyl-sn-glycerol 3-phosphate → CoA + 1,2-dioctadecanoyl-sn-glycerol 3-phosphate | cytosol_0 | 2.3.1.51 | Achromobacter_insuavis_AXX-A.fna_assembly.RAST.CDS.6279 or Achromobacter_insuavis_AXX-A.fna_assembly.RAST.CDS.3050 | -
CDP-diacylglycerol synthetase (n-C18:0) | CTP + 1,2-dioctadecanoyl-sn-glycerol 3-phosphate → PPi + H+ + CDP-1,2-dioctadecanoylglycerol | cytosol_0 | 2.7.7.41 | Achromobacter_insuavis_AXX-A.fna_assembly.RAST.CDS.4572 | -
Phosphatidylserine syntase (n-C18:0) | L-Serine + CDP-1,2-dioctadecanoylglycerol → CMP + 2 H+ + phosphatidylserine dioctadecanoyl | cytosol_0 | 2.7.8.8 | Achromobacter_insuavis_AXX-A.fna_assembly.RAST.CDS.3311 | -
Phosphatidylserine decarboxylase (n-C18:0) | 2 H+ + phosphatidylserine dioctadecanoyl → CO2 + phosphatidylethanolamine dioctadecanoyl | cytosol_0 | 4.1.1.65 | Achromobacter_insuavis_AXX-A.fna_assembly.RAST.CDS.4935 | -
Phosphatidylglycerol synthase (n-C18:0) | Glycerol-3-phosphate + CDP-1,2-dioctadecanoylglycerol ⇌ CMP + Phosphatidylglycerophosphate dioctadecanoyl | cytosol_0 | 2.7.8.5 | Achromobacter_insuavis_AXX-A.fna_assembly.RAST.CDS.495 | -
phosphatidylglycerol phosphate phosphatase (n-C18:0) | H2O + Phosphatidylglycerophosphate dioctadecanoyl → Phosphate + H+ + Phosphatidylglycerol dioctadecanoyl | cytosol_0 | 3.1.3.27 | Achromobacter_insuavis_AXX-A.fna_assembly.RAST.CDS.1283 or Achromobacter_insuavis_AXX-A.fna_assembly.RAST.CDS.3429 | -
Phosphatidate phosphatase (n-C18:0) | H2O + 1,2-dioctadecanoyl-sn-glycerol 3-phosphate → H+ + 1,2-Diacyl-sn-glycerol dioctadecanoyl + Phosphate | cytosol_0 | 3.1.3.4 | unknown gene | -
diacylglycerol kinase (n-C18:0) | ATP + 1,2-Diacyl-sn-glycerol dioctadecanoyl → ADP + 1,2-dioctadecanoyl-sn-glycerol 3-phosphate | cytosol_0 | 2.7.1.107 | Achromobacter_insuavis_AXX-A.fna_assembly.RAST.CDS.1279 | -
stearoyl-UDP-glucosyltransferase (monoglucosyl) | UDP-glucose + 1,2-Diacyl-sn-glycerol dioctadecanoyl → Monoglucosyl-1,2 distearoylglycerol + UDP | cytosol_0 | - | unknown gene | -
stearoyl-UDP-glucosyltransferase (diglucosyl) | UDP-glucose + Monoglucosyl-1,2 distearoylglycerol → Diglucosyl-1,2 distearoylglycerol + UDP | cytosol_0 | - | unknown gene | -
stearoyl-lipoteichoic acid synthesis (n=24), linked, unsubstituted | 24 CDPglycerol + Diglucosyl-1,2 distearoylglycerol → 24 CMP + Stearoyllipoteichoic acid (n=24), linked, unsubstituted + 24 H+ | cytosol_0 | 2.7.8.12 | unknown gene | -
stearoyl-lipoteichoic acid synthesis (n=24), linked, N-acetylglucosamine substituted | 24 UDP-N-acetylglucosamine + Stearoyllipoteichoic acid (n=24), linked, unsubstituted ⇌ 24 UDP + Stearoyllipoteichoic acid (n=24), linked, N-acetyl-D-glucosamine | cytosol_0 | 2.7.8.- | Achromobacter_insuavis_AXX-A.fna_assembly.RAST.CDS.1351 | -
stearoyl-lipoteichoic acid synthesis (n=24), unlinked, D-alanine substituted | 24 ATP + 24 D-Alanine + Stearoyllipoteichoic acid (n=24), linked, unsubstituted → 24 PPi + 24 AMP + 48 H+ + Stearoyllipoteichoic acid (n=24), linked, D-alanine substituted | cytosol_0 | - | Achromobacter_insuavis_AXX-A.fna_assembly.RAST.CDS.797 or Achromobacter_insuavis_AXX-A.fna_assembly.RAST.CDS.2770 | -
stearoyl-lipoteichoic acid synthesis (n=24), linked, glucose substituted | Stearoyllipoteichoic acid (n=24), linked, unsubstituted + 24 UDP-glucose → 24 UDP + Stearoyllipoteichoic acid (n=24), linked, glucose substituted | cytosol_0 | 2.4.1.52 | unknown gene | -
13-methyl-tetra-decanoyl-ACP:[acyl-carrier-protein] transferase | CoA + 2 H+ + 13-methyl-tetra-decanoyl-ACP ⇌ fa3coa + ACP | cytosol_0 | 2.3.1.0 | Achromobacter_insuavis_AXX-A.fna_assembly.RAST.CDS.3519 or Achromobacter_insuavis_AXX-A.fna_assembly.RAST.CDS.13 | -
isopentadecanoyl-glycerol-3-phosphate O-acyltransferase | Glycerol-3-phosphate + fa3coa → CoA + 1-isopentadecanoyl-sn-glycerol 3-phosphate | cytosol_0 | 2.3.1.15 | Achromobacter_insuavis_AXX-A.fna_assembly.RAST.CDS.3517 | -
isopentadecanoyl-1-acylglycerol-3-phosphate O-acyltransferase | fa3coa + 1-isopentadecanoyl-sn-glycerol 3-phosphate → CoA + H+ + 1,2-diisopentadecanoyl-sn-glycerol 3-phosphate | cytosol_0 | 2.3.1.51 | Achromobacter_insuavis_AXX-A.fna_assembly.RAST.CDS.3050 or Achromobacter_insuavis_AXX-A.fna_assembly.RAST.CDS.6279 | -
isopentadecanoyl-Diacylglycerol kinase | ATP + 1,2-Diisopentadecanoyl-sn-glycerol ⇌ ADP + 1,2-diisopentadecanoyl-sn-glycerol 3-phosphate | cytosol_0 | 2.7.1.107 | Achromobacter_insuavis_AXX-A.fna_assembly.RAST.CDS.1279 | -
isopentadecanoyl-phosphatidate cytidylyltransferase | CTP + 1,2-diisopentadecanoyl-sn-glycerol 3-phosphate → PPi + H+ + CDP-1,2-diisopentadecanoylglycerol | cytosol_0 | 2.7.7.41 | Achromobacter_insuavis_AXX-A.fna_assembly.RAST.CDS.4572 | -
isopentadecanoyl-CDPdiacylglycerol:sn-glycerol-3-phosphate 3-phosphatidyltransferase | Glycerol-3-phosphate + CDP-1,2-diisopentadecanoylglycerol ⇌ CMP + Diisopentadecanoylphosphatidylglycerophosphate | cytosol_0 | 2.7.8.5 | Achromobacter_insuavis_AXX-A.fna_assembly.RAST.CDS.495 | -